AGORA2 Escherichia coli DEC15B: Drug metabolism
Organism: Escherichia coli DEC15B
183 reactions and 3 genes.

reaction | equation | compartment | EC | gene rule | PMID
1HIBUP_S_GLCAASE: 1-hydroxy S-ibuprofen beta-glucuronidase | 1-hydroxy S-ibuprofen-glucuronide + H2O -> 1-hydroxy S-ibuprofen + D-glucuronate + H+ | cytosol | - | 868207.3.1778_56.peg | -
1HMDGLUC_GLCAASE: 1-OH-midazolam-glucuronide beta-glucuronidase | 1-OH-midazolam-glucuronide + H2O -> 1-OH-midazolam + D-glucuronate | cytosol | - | 868207.3.1778_56.peg | -
2HATVACIDGLUC_GLCAASE: 2-hydroxy-atorvastatin-acyl-glucuronide beta-glucuronidase | 2-hydroxy-atorvastatin-acyl-glucuronide + H2O -> 2-hydroxy-atorvastatin-acid / ortho-hydroxy-atorvastatin acid + D-glucuronate + H+ | cytosol | - | 868207.3.1778_56.peg | -
2HATVLACGLUC_GLCAASE: 2-hydroxy-atorvastatin-lactone-glucuronide beta-glucuronidase | 2-hydroxy-atorvastatin-lactone-glucuronide + H2O -> 2-hydroxy-atorvastatin-lactone / ortho-hydroxy-atorvastatin lactone + D-glucuronate | cytosol | - | 868207.3.1778_56.peg | -
2HIBUP_S_GLCAASE: 2-hydroxy-S-ibuprofen beta-glucuronidase | 2-hydroxy S-ibuprofen-glucuronide + H2O -> 2-hydroxy-S-ibuprofen + D-glucuronate + H+ | cytosol | - | 868207.3.1778_56.peg | -
2OH_CBZ_GLC_GLCAASE: 2-Hydroxy Carbamazepine Glucuronide beta-glucuronidase | 2-Hydroxy Carbamazepine Glucuronide + H2O -> 2-Hydroxycarbamazepine + D-glucuronate | cytosol | - | 868207.3.1778_56.peg | -
2OH_MTZ_GLC_GLCAASE: 2-Hydroxymetronidazole Glucuronide beta-glucuronidase | 2-Hydroxymetronidazole Glucuronide + H2O -> 2-Hydroxymetronidazole + D-glucuronate | cytosol | - | 868207.3.1778_56.peg | -
3HIBUP_S_GLCAASE: 3-hydroxy S-ibuprofen beta-glucuronidase | 3-hydroxy S-ibuprofen-glucuronide + H2O -> 3-hydroxy S-ibuprofen + D-glucuronate + H+ | cytosol | - | 868207.3.1778_56.peg | -
3OH_CBZ_GLC_GLCAASE: 3-Hydroxy Carbamazepine Glucuronide beta-glucuronidase | 3-Hydroxy Carbamazepine Glucuronide + H2O -> 3-Hydroxycarbamazepine + D-glucuronate | cytosol | - | 868207.3.1778_56.peg | -
3OH_DLOR_GLC_GLCAASE: 3-Hydroxydesloratadine Glucuronide beta-glucuronidase | 3-Hydroxydesloratadine Glucuronide + H2O -> 3-Hydroxydesloratadine + D-glucuronate | cytosol | - | 868207.3.1778_56.peg | -
3OH_MDEA_GLC_GLCAASE: 3-Hydroxy N-Desethylamiodarone Glucuronide (3-Hydroxy_MDEA_Glc) (M15) beta-glucuronidase | 3-Hydroxy N-Desethylamiodarone Glucuronide (3-Hydroxy_MDEA_Glc) (M15) + H2O -> 3-Hydroxy N-Desethylamiodarone (3-Hydroxy_MDEA) (M8) + D-glucuronate | cytosol | - | 868207.3.1778_56.peg | -
3OH_MXN_GLC_GLCAASE: 3-Hydroxymorphinan O-Glucuronide beta-glucuronidase | 3-Hydroxymorphinan O-Glucuronide + H2O -> 3-Hydroxymorphinan + D-glucuronate | cytosol | - | 868207.3.1778_56.peg | -
4DH_TPNO_1GLC_GLCAASE: 4-Dehydroxytempol 1-O-Glucuronide beta-glucuronidase | 4-Dehydroxytempol 1-O-Glucuronide + H2O -> 4-Dehydroxytempol + D-glucuronate + H+ | cytosol | - | 868207.3.1778_56.peg | -
4HMDGLUC_GLCAASE: 4-OH-midazolam-glucuronide beta-glucuronidase | 4-OH-midazolam-glucuronide + H2O -> 4-OH-midazolam + D-glucuronate | cytosol | - | 868207.3.1778_56.peg | -
4OH_DCF_GLC_GLCAASE: 4-Hydroxydiclofenac Glucuronide beta-glucuronidase | 4-Hydroxydiclofenac Glucuronide + H2O -> 4-Hydroxydiclofenac + D-glucuronate + H+ | cytosol | - | 868207.3.1778_56.peg | -
4OH_KP_GLC_GLCAASE: 4-Hydroxybenzyl Ketoprofen Glucuronide beta-glucuronidase | 4-Hydroxybenzyl Ketoprofen Glucuronide + H2O -> 4-Hydroxybenzyl Ketoprofen + D-glucuronate + H+ | cytosol | - | 868207.3.1778_56.peg | -
4OH_LEVOLE_GLC_GLCAASE: 4-Hydroxy Levamisole Glucuronide beta-glucuronidase | 4-Hydroxy Levamisole Glucuronide + H2O -> 4-Hydroxy Levamisole (M1) + D-glucuronate | cytosol | - | 868207.3.1778_56.peg | -
4OH_METH_GLC_GLCAASE: 4-Hydroxymethamphetamine Glucuronide beta-glucuronidase | 4-Hydroxymethamphetamine Glucuronide + H2O -> 4-Hydroxymethamphetamine + D-glucuronate + H+ | cytosol | - | 868207.3.1778_56.peg | -
4OH_PROPL_GLC_GLCAASE: 4-Hydroxypropranolol Glucuronide beta-glucuronidase | 4-Hydroxypropranolol Glucuronide + H2O -> 4-Hydroxypropanolol + D-glucuronate | cytosol | - | 868207.3.1778_56.peg | -
4OH_TRZ_GLC_GLCAASE: 4-Hydroxy Triazolam Glucuronide beta-glucuronidase | 4-Hydroxy Triazolam Glucuronide + H2O -> 4-Hydroxytriazolam + D-glucuronate | cytosol | - | 868207.3.1778_56.peg | -
4OH_VCZ_GLC_GLCAASE: 4-Hydroxyvoriconazole Glucuronide beta-glucuronidase | 4-Hydroxyvoriconazole Glucuronide + H2O -> 4-Hydroxyvoriconazole + D-glucuronate + H+ | cytosol | - | 868207.3.1778_56.peg | -
56DFURADH: Dihydrouracil Dehydrogenase (NADP) (5,6-dihydro-fluorouracil) | 5,6-Dihydro-5-fluorouracil + NADP+ <-> 5-Fluorouracil + H+ + NADPH | cytosol | - | 868207.3.2523_36.peg | -
5OHFVSGLU_GLCAASE: 5-hydroxy-fluvastatin-glucuronide beta-glucuronidase | 5-hydroxy-fluvastatin-glucuronide + H2O -> 5-hydroxy-fluvastatin + D-glucuronate | cytosol | - | 868207.3.1778_56.peg | -
5OH_SULFP_GLC_GLCAASE: 5-Hydroxy-Sulfapyridine-O-Glucuronide beta-glucuronidase | 5-Hydroxy-Sulfapyridine-O-Glucuronide + H2O -> 5-Hydroxy-Sulfapyridine + D-glucuronate + H+ | cytosol | - | 868207.3.1778_56.peg | -
6BHGLZGLC_GLCAASE: 6-beta-OH-gliclazide-glucuronide beta-glucuronidase | 6-beta-OH-gliclazide-glucuronide + H2O -> 6-beta-OH-gliclazide + D-glucuronate | cytosol | - | 868207.3.1778_56.peg | -
6OHFVSGLU_GLCAASE: 6-hydroxy-fluvastatin-glucuronide beta-glucuronidase | 6-hydroxy-fluvastatin-glucuronide + H2O -> 6-hydroxy-fluvastatin + D-glucuronate | cytosol | - | 868207.3.1778_56.peg | -
7BHGLZ_GLCAASE: 7-beta-OH-gliclazide beta-glucuronidase | 7-beta-OH-gliclazide-glucuronide + H2O -> 7-beta-OH-gliclazide + D-glucuronate | cytosol | - | 868207.3.1778_56.peg | -
7OH_EFV_GLC_GLCAASE: 7-hydroxy-Efavirenz Glucuronide beta-glucuronidase | 7-hydroxy-Efavirenz Glucuronide + H2O -> 7-hydroxy-Efavirenz + D-glucuronate + H+ | cytosol | - | 868207.3.1778_56.peg | -
814DIOH_EFV_GLC_GLCAASE: 8 14-Dihydroxyefavirenz Glucuronide beta-glucuronidase | 8,14-Dihydroxyefavirenz Glucuronide + H2O -> 8,14-Dihydroxyefavirenz + D-glucuronate + H+ | cytosol | - | 868207.3.1778_56.peg | -
8OH_EFV_GLC_GLCAASE: 8-hydroxy-Efavirenz Glucuronide beta-glucuronidase | 8-hydroxy-Efavirenz Glucuronide + H2O -> 8-hydroxy-Efavirenz + D-glucuronate + H+ | cytosol | - | 868207.3.1778_56.peg | -
ACMPGLU_GLCAASE: Acetaminophen glucuronide beta-glucuronidase | Acetaminophen glucuronide + H2O -> acetaminophen/ paracetamol + D-glucuronate | cytosol | - | 868207.3.1778_56.peg | -
ACMP_GLC_GLCAASE: Acetaminophen Glucuronide beta-glucuronidase | Acetaminophen Glucuronide + H2O -> acetaminophen/ paracetamol + D-glucuronate | cytosol | - | 868207.3.1778_56.peg | -
AC_AMN_B_GLY_GLC_GLCAASE: Acetyl 4-Aminobenzoylglycine Glucuronide beta-glucuronidase | Acetyl 4-Aminobenzoylglycine Glucuronide + H2O -> Acetyl 4-Aminobenzoylglycine + D-glucuronate | cytosol | - | 868207.3.1778_56.peg | -
ALKP_R788epp: Glycerone Phosphate Phosphohydrolase (Fostamatinib), periplasmatic | O2 [periplasm] + R788 (Fostamatinib) [periplasm] -> CO2 [periplasm] + H+ [cytosol] + phosphate [cytosol] + R406 [periplasm] | several | - | - | -
ALPZ_4OH_GLC_GLCAASE: 4-Hydroxyalprazolam Glucuronide beta-glucuronidase | 4-Hydroxyalprazolam Glucuronide + H2O -> 4-Hydroxyalprazolam + D-glucuronate | cytosol | - | 868207.3.1778_56.peg | -
ALPZ_AOH_GLC_GLCAASE: Alpha-Hydroxyalprazolam Glucuronide beta-glucuronidase | Alpha-Hydroxyalprazolam Glucuronide + H2O -> Alpha-Hydroxyalprazolam + D-glucuronate | cytosol | - | 868207.3.1778_56.peg | -
AM14_GLC_GLCAASE: Desmethylalfentanil Glucuronide (AM14 Glucuronide) beta-glucuronidase | Desmethylalfentanil Glucuronide (AM14 Glucuronide) + H2O -> Desmethylalfentanil (AM14) + D-glucuronate + H+ | cytosol | - | 868207.3.1778_56.peg | -
AM1CGLC_GLCAASE: AM1c-glucuronide (cyclosporine) beta-glucuronidase | AM1c-glucuronide (cyclosporine) + H2O -> AM1c (cyclosporine) + D-glucuronate | cytosol | - | 868207.3.1778_56.peg | -
AM5_GLC_GLCAASE: N-(4-Hydroxyphenyl)Propanamide Glucuronide (AM5 Glucuronide) beta-glucuronidase | N-(4-Hydroxyphenyl)Propanamide Glucuronide (AM5 Glucuronide) + H2O -> N-(4-Hydroxyphenyl)Propanamide (AM5) + D-glucuronate + H+ | cytosol | - | 868207.3.1778_56.peg | -
AM6_GLC_GLCAASE: Desmethylnoralfentanil Glucuronide (AM6 Glucuronide) beta-glucuronidase | Desmethylnoralfentanil Glucuronide (AM6 Glucuronide) + H2O -> Desmethylnoralfentanil (AM6) + D-glucuronate + H+ | cytosol | - | 868207.3.1778_56.peg | -
AMIO_C_GLC_GLCAASE: Carboxylamiodarone Glucuronide (M19) beta-glucuronidase | Carboxylamiodarone Glucuronide (M19) + H2O -> Carboxylamiodarone (M12) + D-glucuronate + H+ | cytosol | - | 868207.3.1778_56.peg | -
AMIO_GLC_GLCAASE: Amiodarone Glucuronide (M16) beta-glucuronidase | Amiodarone Glucuronide (M16) + H2O -> Amiodarone + D-glucuronate + H+ | cytosol | - | 868207.3.1778_56.peg | -
AMNTD_M6_GLC_GLCAASE: Amantadine M6 Glucuronide beta-glucuronidase | Amantadine M6 Glucuronide + H2O -> Oxidation Product Of M3 M6 + D-glucuronate | cytosol | - | 868207.3.1778_56.peg | -
AMN_B_GLY_GLC_GLCAASE: 4-Aminobenzoylglycine Glucuronide beta-glucuronidase | 4-Aminobenzoylglycine Glucuronide + H2O -> 4-Aminobenzoylglycine + D-glucuronate | cytosol | - | 868207.3.1778_56.peg | -
ATVACYLGLUC_GLCAASE: atorvastatin-acyl-glucuronide / G2 beta-glucuronidase | atorvastatin-acyl-glucuronide / G2 -> atorvastatin-lactone + D-glucuronate | cytosol | - | 868207.3.1778_56.peg | -
ATVETHGLUC_GLCAASE: atorvastatin-ether-glucuronide -G1 beta-glucuronidase | atorvastatin-ether-glucuronide -G1 + 2 H2O -> atorvastatin-acid + 2 D-glucuronate | cytosol | - | 868207.3.1778_56.peg | -
ATVLACGLUC_GLCAASE: atorvastatin-lactone-ether-glucuronide / G3 beta-glucuronidase | atorvastatin-lactone-ether-glucuronide / G3 + H2O -> atorvastatin-lactone + D-glucuronate | cytosol | - | 868207.3.1778_56.peg | -
BHPM_GLC_GLCAASE: Bis-(P-Hydroxy-Phenyl)-Pyridyl-2-Methane Glucuronide beta-glucuronidase | Bis-(P-Hydroxy-Phenyl)-Pyridyl-2-Methane Glucuronide + H2O -> (Bis-(P-Hydroxyphenyl)-Pyridyl-2-Methane + D-glucuronate + H+ | cytosol | - | 868207.3.1778_56.peg | -
BILR_M10_GLCAASE: BILR M10 beta-glucuronidase | BILR M10 + H2O -> BILR 355 + D-glucuronate + H+ | cytosol | - | 868207.3.1778_56.peg | -
BILR_M12_GLCAASE: BILR M12 beta-glucuronidase | BILR M12 + H2O -> BILR M7 + D-glucuronate + H+ | cytosol | - | 868207.3.1778_56.peg | -
BILR_M15_GLCAASE: BILR M15 beta-glucuronidase | BILR M15 + H2O -> BILR M14 + D-glucuronate + H+ | cytosol | - | 868207.3.1778_56.peg | -
BILR_M16_GLCAASE: BILR M16 beta-glucuronidase | BILR M16 + H2O -> BILR 355 + D-glucuronate + H+ | cytosol | - | 868207.3.1778_56.peg | -
BSN_GLC_GLCAASE: Bosentan Glucuronide beta-glucuronidase | Bosentan Glucuronide + H2O -> Bosentan + D-glucuronate + H+ | cytosol | - | 868207.3.1778_56.peg | -
BZ_GLC_GLCAASE: Benzoic Acid Glucuronide beta-glucuronidase | Benzoic Acid Glucuronide + H2O -> benzoate + D-glucuronate + H+ | cytosol | - | 868207.3.1778_56.peg | -
CAP_NRepp: Chloramphenicol Microbiota nitroreduction, periplasmatic | Chloramphenicol [periplasm] + H+ [cytosol] + NADPH [cytosol] <-> H2O [cytosol] + NADP+ [cytosol] + Nitrosochloramphenicol [periplasm] | several | - | - | -
CARIBUP_S_GLCAASE: S-carboxy ibuprofen beta-glucuronidase | S-carboxy ibuprofen glucuronide + H2O -> S-carboxy ibuprofen + D-glucuronate + H+ | cytosol | - | 868207.3.1778_56.peg | -
CBZ_GLC_GLCAASE: Carbamazepine Glucuronide beta-glucuronidase | Carbamazepine Glucuronide + H2O -> Carbamazepine + D-glucuronate | cytosol | - | 868207.3.1778_56.peg | -
CCOuqpp: Cytochrome Cbb3 oxidase (Ubiquinol), periplasmatic | 4 H+ [cytosol] + 0.5 O2 [cytosol] + Ubiquinol-8 [cytosol] -> H2O [cytosol] + 4 H+ [periplasm] + Ubiquinone-8 [cytosol] | several | - | - | -
CD6168_GLC_GLCAASE: CD6168 Glucuronide beta-glucuronidase | CD6168 Glucuronide + H2O -> CD6168 + D-glucuronate + 2 H+ | cytosol | - | 868207.3.1778_56.peg | -
CHLPHNCL_GLC_GLCAASE: Chloramphenicol 3-Glucuronide beta-glucuronidase | Chloramphenicol 3-Glucuronide + H2O -> Chloramphenicol + D-glucuronate | cytosol | - | 868207.3.1778_56.peg | -
CLCXB_C_GLC_GLCAASE: Carboxycelecoxib Glucuronide beta-glucuronidase | Carboxycelecoxib Glucuronide + H2O -> Carboxycelecoxib + D-glucuronate + H+ | cytosol | - | 868207.3.1778_56.peg | -
CLCXB_GLC_GLCAASE: Celecoxib Glucuronide beta-glucuronidase | Celecoxib Glucuronide + H2O -> Celecoxib + D-glucuronate | cytosol | - | 868207.3.1778_56.peg | -
CLOBI_GLC_GLCAASE: Clopidogrel Acyl-Beta-D-Glucuronide beta-glucuronidase | Clopidogrel Acyl-Beta-D-Glucuronide + H2O -> Clopidogrel Carboxylic Acid + D-glucuronate | cytosol | - | 868207.3.1778_56.peg | -
CVM1GLUC_GLCAASE: cerivastatin-M1-glucuronide beta-glucuronidase | cerivastatin-M1-glucuronide + H2O -> cerivastatin-M1 + D-glucuronate | cytosol | - | 868207.3.1778_56.peg | -
CVM23GLUC_GLCAASE: cerivastatin-M23-glucuronide beta-glucuronidase | cerivastatin-M23-glucuronide + H2O -> cerivastatin-M23 + D-glucuronate | cytosol | - | 868207.3.1778_56.peg | -
CZP_NRepp: Clonazepam Microbiota nitroreduction, periplasmatic | Clonazepam [periplasm] + 3 H+ [cytosol] + 3 NADPH [cytosol] <-> 7-Aminoclonazepam [periplasm] + 2 H2O [cytosol] + 3 NADP+ [cytosol] | several | - | - | -
DAA_GLC_GLCAASE: Deaminated Amiodarone Glucuronide (M14) beta-glucuronidase | Deaminated Amiodarone Glucuronide (M14) + H2O -> Deaminated Amiodarone (M5) + D-glucuronate | cytosol | - | 868207.3.1778_56.peg | -
DCF_GLC_GLCAASE: Diclofenac Acyl Glucuronide beta-glucuronidase | Diclofenac Acyl Glucuronide + H2O -> Diclofenac + D-glucuronate + H+ | cytosol | - | 868207.3.1778_56.peg | -
DDEA_GLC_GLCAASE: Di-N-Desethylamiodarone Glucuronide Conjugate (DDEA_Glc) beta-glucuronidase | Di-N-Desethylamiodarone Glucuronide Conjugate (DDEA_Glc) + H2O -> Di-N-Desethylamiodarone (DDEA) + D-glucuronate | cytosol | - | 868207.3.1778_56.peg | -
DES_ASTZL_GLC_GLCAASE: Desmethylastemozole Glucuronide beta-glucuronidase | Desmethylastemozole Glucuronide + H2O -> Desmethylastemizole + D-glucuronate | cytosol | - | 868207.3.1778_56.peg | -
DIGOXIN_GLC_GLCAASE: Digoxin 16-Glucuronide beta-glucuronidase | Digoxin 16-Glucuronide + H2O -> Digoxin + D-glucuronate + H+ | cytosol | - | 868207.3.1778_56.peg | -
DLB_GLC_GLCAASE: Deleobuvir Glucuronide beta-glucuronidase | Deleobuvir Glucuronide + H2O -> Deleobuvir + D-glucuronate + 2 H+ | cytosol | - | 868207.3.1778_56.peg | -
DNPZ_M11_GLCAASE: Donepezil Metabolite M11 beta-glucuronidase | Donepezil Metabolite M11 + H2O -> 6-O-Desmethyldonepezil + D-glucuronate | cytosol | - | 868207.3.1778_56.peg | -
DNPZ_M12_GLCAASE: Donepezil Metabolite M12 beta-glucuronidase | Donepezil Metabolite M12 + H2O -> 5-O-Desmethyl Donepezil + D-glucuronate | cytosol | - | 868207.3.1778_56.peg | -
DNPZ_M13_GLCAASE: Donepezil Metabolite M13 beta-glucuronidase | Donepezil Metabolite M13 + H2O -> Donepezil Metabolite M9 + D-glucuronate | cytosol | - | 868207.3.1778_56.peg | -
DNPZ_M14_GLCAASE: Donepezil Metabolite M14 beta-glucuronidase | Donepezil Metabolite M14 + H2O -> Donepezil Metabolite M9 + D-glucuronate | cytosol | - | 868207.3.1778_56.peg | -
DOH_ETR_GLC_GLCAASE: Etravarine Dihydroxylated Glucuronide beta-glucuronidase | Etravarine Dihydroxylated Glucuronide + H2O -> Etravarine Dihydroxylated (M4, M5, M6) + D-glucuronate + H+ | cytosol | - | 868207.3.1778_56.peg | -
DOH_VCZ_GLC_GLCAASE: Dihydroxyvoriconazole Glucuronide beta-glucuronidase | Dihydroxyvoriconazole Glucuronide + H2O -> Dihydroxyvoriconazole + D-glucuronate + H+ | cytosol | - | 868207.3.1778_56.peg | -
DXO_GLC_GLCAASE: Dextrorphan O-Glucuronide beta-glucuronidase | Dextrorphan O-Glucuronide + H2O -> Dextrorphan + D-glucuronate + H+ | cytosol | - | 868207.3.1778_56.peg | -
EFV_GLC_GLCAASE: Efavirenz Glucuronide beta-glucuronidase | Efavirenz Glucuronide + H2O -> Efavirenz + D-glucuronate + H+ | cytosol | - | 868207.3.1778_56.peg | -
ELTR_GLC_GLCAASE: Eltrombopag Glucuronide (M2) beta-glucuronidase | Eltrombopag Glucuronide (M2) + H2O -> Eltrombopag + D-glucuronate + H+ | cytosol | - | 868207.3.1778_56.peg | -
ELTR_M4_GLCAASE: Eltrombopag M4 (Glucuronide Conjugate) beta-glucuronidase | Eltrombopag M4 (Glucuronide Conjugate) + H2O -> D-glucuronate + H+ + Sb_Y (Intermediate Of M4) | cytosol | - | 868207.3.1778_56.peg | -
ESTRADIOLGLC_GLCAASE: Estradiol-17-glucuronide beta-glucuronidase | 17beta-estradiol 3-glucosiduronic acid + H2O -> Estradiol c + D-glucuronate + H+ | cytosol | - | 868207.3.1778_56.peg | -
ESTRIOLGLC_GLCAASE: Estriol-16-glucuronide beta-glucuronidase | 16-Glucuronide-estriol + H2O -> Estriol c + D-glucuronate + H+ | cytosol | - | 868207.3.1778_56.peg | -
ESTRONEGLC_GLCAASE: Estrone-3-glucuronide beta-glucuronidase | estrone 3-glucosiduronic acid + H2O -> Estrone cytosol + D-glucuronate + H+ | cytosol | - | 868207.3.1778_56.peg | -
EZTMB_GLC_GLCAASE: Ezetimibe Glucuronide beta-glucuronidase | Ezetimibe Glucuronide + H2O -> Ezetimibe + D-glucuronate | cytosol | - | 868207.3.1778_56.peg | -
FCSND: Cytosine Deaminase (5-Fluorocytosine) | 5-Fluorocytosine + H2O + H+ -> 5-Fluorouracil + Ammonium | cytosol | - | 868207.3.183.peg | -
FCSNDepp: Cytosine Deaminase (5-Fluorocytosine), periplasmatic | 5-Fluorocytosine + H2O + H+ -> 5-Fluorouracil + Ammonium | periplasm | - | - | -
FVSGLUC_GLCAASE: fluvstatin-glucuronide beta-glucuronidase | fluvstatin-glucuronide + H2O -> fluvastatin + D-glucuronate | cytosol | - | 868207.3.1778_56.peg | -
FVSTETGLU_GLCAASE: des-isopropyl-dihydro-fluvastatin-tetranor-glucuronide beta-glucuronidase | des-isopropyl-dihydro-fluvastatin-tetranor-glucuronide + H2O -> des-isopropyl-dihydro-fluvastatin-tetranor + D-glucuronate | cytosol | - | 868207.3.1778_56.peg | -
GLTMN_GLC_GLCAASE: Galantamine Glucuronide beta-glucuronidase | Galantamine Glucuronide + H2O -> D-glucuronate + Galantamine | cytosol | - | 868207.3.1778_56.peg | -
GMFL_GLC_GLCAASE: Gemfibrozil 1-O-Beta-Glucuronide beta-glucuronidase | Gemfibrozil 1-O-Beta-Glucuronide + H2O -> D-glucuronate + Gemfibrozil + H+ | cytosol | - | 868207.3.1778_56.peg | -
GMFL_MIII_GLC_GLCAASE: M3 Glucuronide beta-glucuronidase | M3 Glucuronide + H2O -> D-glucuronate + Gemfibrozil M3 (Benzoic Acid Metabolite) + H+ | cytosol | - | 868207.3.1778_56.peg | -
GMFL_MII_GLC_GLCAASE: M2 Glucuronide beta-glucuronidase | M2 Glucuronide + H2O -> D-glucuronate + Gemfibrozil M2 (Benzyl Alcohol Metabolite) + H+ | cytosol | - | 868207.3.1778_56.peg | -
GMFL_MI_GLC_GLCAASE: M1 Glucuronide beta-glucuronidase | M1 Glucuronide + H2O -> D-glucuronate + Gemfibrozil M1 (4-Ring Hydroxylated Metabolite) + H+ | cytosol | - | 868207.3.1778_56.peg | -
GTACMP_GLCAASE: glucuronide-thiomethyl-acetaminophen conjugate beta-glucuronidase | glucuronide-thiomethyl-acetaminophen conjugate + H2O -> D-glucuronate + thiomethyl-conjugate-acetaminophen | cytosol | - | 868207.3.1778_56.peg | -
HKtpp: H+/K+ Gastric/Non-Gastric P-ATPase And ABC ATPase, periplasmatic | ATP [cytosol] + H2O [cytosol] + potassium [periplasm] -> ADP [cytosol] + H+ [periplasm] + potassium [cytosol] + phosphate [cytosol] | several | 3.6.3.10, 3.6.3.12 | - | -
HST_37_DIGLC_GLCAASE: Hesperetin 3 7-Diglucuronide beta-glucuronidase | H2O + Hesperetin 3,7-Diglucuronide -> D-glucuronate + Hesperetin 7-O-Glucuronide (Aglycone Of Hesperidin) | cytosol | - | 868207.3.1778_56.peg | -
HST_7_GLC_GLCAASE: Hesperetin 7-O-Glucuronide (Aglycone Of Hesperidin) beta-glucuronidase | H2O + Hesperetin 7-O-Glucuronide (Aglycone Of Hesperidin) -> D-glucuronate + Hesperetin | cytosol | - | 868207.3.1778_56.peg | -
HST_37_DIGLC_GLCAASE2: Hesperetin 3 7-Diglucuronide beta-glucuronidase | H2O + Hesperetin 3,7-Diglucuronide -> D-glucuronate + Hesperetin 3-O-Glucuronide (Aglycone Of Hesperidin) | cytosol | - | 868207.3.1778_56.peg | -
HST_3_GLC_GLCAASE: Hesperetin 3-O-Glucuronide (Aglycone Of Hesperidin) beta-glucuronidase | H2O + Hesperetin 3-O-Glucuronide (Aglycone Of Hesperidin) -> D-glucuronate + Hesperetin | cytosol | - | 868207.3.1778_56.peg | -
HST_3GLC_7S_GLCAASE: Hesperetin 3-O-Glucuronide 7-Sulfate beta-glucuronidase | H2O + Hesperetin 3-O-Glucuronide 7-Sulfate -> D-glucuronate + H+ + Hesperetin 7-O-Sulfate | cytosol | - | 868207.3.1778_56.peg | -
HST_7GLC_3S_GLCAASE: Hesperetin 7-O-Glucuronide 3-Sulfate beta-glucuronidase | H2O + Hesperetin 7-O-Glucuronide 3-Sulfate -> D-glucuronate + H+ + Hesperetin 3-O-Sulfate | cytosol | - | 868207.3.1778_56.peg | -
IBUPGLUC_GLCAASE: ibuprofen acyl glucuronide beta-glucuronidase | H2O + ibuprofen acyl glucuronide -> D-glucuronate + H+ + ibuprofen-S | cytosol | - | 868207.3.1778_56.peg | -
IMN_GLC_GLCAASE: Indomethacin Glucuronide beta-glucuronidase | H2O + Indomethacin Glucuronide -> D-glucuronate + H+ + Indomethacin | cytosol | - | 868207.3.1778_56.peg | -
INV_M1_GLCAASE: Indanyl Glucuronide M1 beta-glucuronidase | H2O + Indanyl Glucuronide M1 -> D-glucuronate + H+ + Indinavir | cytosol | - | 868207.3.1778_56.peg | -
ISOSORBIDE_5MN_GLC_GLCAASE: Isosorbide 5-Mononitrate 2-Beta-D-Glucuronide beta-glucuronidase | H2O + Isosorbide 5-Mononitrate 2-Beta-D-Glucuronide -> D-glucuronate + Isosorbide 5-Mononitrate | cytosol | - | 868207.3.1778_56.peg | -
KPROFEN_GLC_GLCAASE: Ketoprofen Glucuronide beta-glucuronidase | H2O + Ketoprofen Glucuronide -> D-glucuronate + H+ + Ketoprofen (2-(3-Benzoylphenyl)Propionic Acid) | cytosol | - | 868207.3.1778_56.peg | -
LSTN1GLUC_GLCAASE: Losartan-N1-glucuronide beta-glucuronidase | H2O + Losartan-N1-glucuronide -> D-glucuronate + H+ + Losartan | cytosol | - | 868207.3.1778_56.peg | -
LSTNM4_GLCAASE: Losartan-M4 (glucuronide derivative) beta-glucuronidase | H2O + Losartan-M4 (glucuronide derivative) -> D-glucuronate + H+ + Losartan-E3174/ losartan-M6 | cytosol | - | 868207.3.1778_56.peg | -
LSTNM7_GLCAASE: Losartan-N2-glucuronide / Losartan-M7 beta-glucuronidase | H2O + Losartan-N2-glucuronide / Losartan-M7 -> D-glucuronate + H+ + Losartan | cytosol | - | 868207.3.1778_56.peg | -
MDZGLC_GLCAASE: Midazolam-glucuronide beta-glucuronidase | H2O + Midazolam-Glucuronide -> D-glucuronate + H+ + Midazolam | cytosol | - | 868207.3.1778_56.peg | -
MDZ_GLC_GLCAASE: Midazolam Glucuronide beta-glucuronidase | H2O + Midazolam Glucuronide -> D-glucuronate + Midazolam | cytosol | - | 868207.3.1778_56.peg | -
MISO_GLC_GLCAASE: Misonidazole Glucuronide beta-glucuronidase | H2O + Misonidazole Glucuronide -> D-glucuronate + Misonidazole | cytosol | - | 868207.3.1778_56.peg | -
MRPHN_3GLC_GLCAASE: Morphine 3-Glucuronide beta-glucuronidase | H2O + Morphine 3-Glucuronide -> D-glucuronate + H+ + Morphine | cytosol | - | 868207.3.1778_56.peg | -
MRPHN_6GLC_GLCAASE: Morphine 6-Glucuronide beta-glucuronidase | H2O + Morphine 6-Glucuronide -> D-glucuronate + H+ + Morphine | cytosol | - | 868207.3.1778_56.peg | -
MTZ_GLC_GLCAASE: Metronidazole Beta-D-Glucuronide beta-glucuronidase | H2O + Metronidazole Beta-D-Glucuronide -> D-glucuronate + Metronidazole | cytosol | - | 868207.3.1778_56.peg | -
NSLDP_M5_GLC_GLCAASE: Nisoldipine (M5) Glucuronide beta-glucuronidase | H2O + Nisoldipine (M5) Glucuronide -> D-glucuronate + H+ + Nisoldipine (M5) | cytosol | - | 868207.3.1778_56.peg | -
NVERP_GLC_GLCAASE: Norverapamil Glucuronide beta-glucuronidase | H2O + H+ + Norverapamil Glucuronide -> D-glucuronate + Norverapamil | cytosol | - | 868207.3.1778_56.peg | -
NVERPtepp: beta-glucuronidase reaction product export Norverapamil, periplasmatic | Norverapamil [cytosol] -> Norverapamil [periplasm] | several | - | - | -
NZP_NRepp: Nitrazepam Microbiota nitroreduction, periplasmatic | 3 H+ [periplasm] + 3 NADPH [cytosol] + Nitrazepam, Benzalin, Neozepam [periplasm] <-> 7-Amino Nitrozepam [periplasm] + 2 H2O [periplasm] + 3 NADP+ [cytosol] | several | - | - | -
N_OH_PHTN_GLC_GLCAASE: N-Hydroxylated Phenacetin Glucuronide beta-glucuronidase | N-Hydroxylated Phenacetin Glucuronide + H2O -> N-Hydroxylated Phenacetin + D-glucuronate | cytosol | - | 868207.3.1778_56.peg | -
ODSM_EGLTMN_GLC_GLCAASE: O-Desmethylepigalantamine Glucuronide beta-glucuronidase | H2O + O-Desmethylepigalantamine Glucuronide -> D-glucuronate + O-Desmethylepigalantamine | cytosol | - | 868207.3.1778_56.peg | -
ODSM_GLTMN_GLC_GLCAASE: O-Desmethylgalantamine Glucuronide beta-glucuronidase | H2O + O-Desmethylgalantamine Glucuronide -> D-glucuronate + O-Desmethylgalantamine | cytosol | - | 868207.3.1778_56.peg | -
OH_ETR_GLC_GLCAASE: Etravarine Monohydroxylated Glucuronide (M7) beta-glucuronidase | H2O + Etravarine Monohydroxylated Glucuronide (M7) -> D-glucuronate + H+ + Etravarine Monohydroxylated (M1, M2, M3) | cytosol | - | 868207.3.1778_56.peg | -
OH_PBL_GLC_GLCAASE: Phenobarbital O-Glucuronide beta-glucuronidase | H2O + Phenobarbital O-Glucuronide -> D-glucuronate + P-Hydroxyphenobarbital | cytosol | - | 868207.3.1778_56.peg | -
PHPPA_GLC_GLCAASE: 3-(3-Hydroxyphenyl)Propionate Glucuronide beta-glucuronidase | H2O + 3-(3-Hydroxyphenyl)Propionate Glucuronide -> D-glucuronate + p-hydroxyphenylpropionic acid | cytosol | - | 868207.3.1778_56.peg | -
PHTN_GLC_GLCAASE: Phenacetin Glucuronide beta-glucuronidase | H2O + Phenacetin Glucuronide -> N-Hydroxylated Phenacetin + D-glucuronate | cytosol | - | 868207.3.1778_56.peg | -
PROB_GLC_GLCAASE: Probenecid Acyl Beta-D-Glucuronide beta-glucuronidase | H2O + Probenecid Acyl Beta-D-Glucuronide -> D-glucuronate + H+ + Probenecid | cytosol | - | 868207.3.1778_56.peg | -
PRONT_GLC_GLCAASE: Prontosil Glucuronide beta-glucuronidase | H2O + Prontosil Glucuronide -> D-glucuronate + Prontosil | cytosol | - | 868207.3.1778_56.peg | -
PROPL_GLC_GLCAASE: Propranolol Glucuronide beta-glucuronidase | H2O + Propranolol Glucuronide -> D-glucuronate + Propranolol | cytosol | - | 868207.3.1778_56.peg | -
PRX_MII_GLC_GLCAASE: Paroxetine Mii Glucuronide beta-glucuronidase | H2O + Paroxetine Mii Glucuronide -> D-glucuronate + H+ + Paroxetine Mii | cytosol | - | 868207.3.1778_56.peg | -
PRX_MI_GLC_GLCAASE: Paroxetine Mi Glucuronide beta-glucuronidase | H2O + Paroxetine Mi Glucuronide -> D-glucuronate + H+ + Paroxetine Mi | cytosol | - | 868207.3.1778_56.peg | -
PTVSTGLUC_GLCAASE: pitavastatin-glucuronide beta-glucuronidase | 2 H2O + pitavastatin-glucuronide -> 2 D-glucuronate + 2 H+ + pitavastatin | cytosol | - | 868207.3.1778_56.peg | -
PVSGLUC_GLCAASE: pravastatin glucuronide beta-glucuronidase | H2O + pravastatin glucuronide -> D-glucuronate + pravastatin | cytosol | - | 868207.3.1778_56.peg | -
R406_GLC_GLCAASE: Lactam N-Glucuronide Of R406 beta-glucuronidase | H2O + Lactam N-Glucuronide Of R406 -> D-glucuronate + H+ + R406 | cytosol | - | 868207.3.1778_56.peg | -
R529_GLC_GLCAASE: Glucuronide R529 beta-glucuronidase | H2O + Glucuronide R529 -> D-glucuronate + H+ + R529 | cytosol | - | 868207.3.1778_56.peg | -
REGFNB_GLC_GLCAASE: Regorafenib-glucuronide beta-glucuronidase | H2O + regorafenib-N-ß-glucuronide -> D-glucuronate + H+ + Regorafenib | cytosol | - | 868207.3.1778_56.peg | -
REP_GLC_GLCAASE: Repaglinide Acyl-Beta-D-Glucuronide beta-glucuronidase | H2O + Repaglinide Acyl-Beta-D-Glucuronide -> D-glucuronate + H+ + Repaglinide | cytosol | - | 868207.3.1778_56.peg | -
RPN_104557_CB_GLC_GLCAASE: SKF 104557 Carbamyl Glucuronide beta-glucuronidase | H2O + SKF 104557 Carbamyl Glucuronide -> CO2 + D-glucuronate + H+ + SKF 104557 (N-Despropyl Ropinirole) | cytosol | - | 868207.3.1778_56.peg | -
RPN_96990_GLC_GLCAASE: SKF 96990 Glucuronide beta-glucuronidase | H2O + SKF 96990 Glucuronide -> D-glucuronate + SKF 96990 | cytosol | - | 868207.3.1778_56.peg | -
RPN_OH_GLC_GLCAASE: SKF 89124 Glucuronide beta-glucuronidase | H2O + SKF 89124 Glucuronide -> D-glucuronate + Hydroxy Ropinirole | cytosol | - | 868207.3.1778_56.peg | -
RSVGLUC_GLCAASE: rosuvastatin-glucuronide beta-glucuronidase | 2 H2O + rosuvastatin-glucuronide -> 2 D-glucuronate + 2 H+ + rosuvastatin | cytosol | - | 868207.3.1778_56.peg | -
R_6OH_WARF_GLC_GLCAASE: R-6-Hydroxywarfarin Glucuronate beta-glucuronidase | R-6-Hydroxywarfarin Glucuronate + H2O -> R-6-Hydroxywarfarin + D-glucuronate + 2 H+ | cytosol | - | 868207.3.1778_56.peg | -
R_7OH_WARF_GLC_GLCAASE: R-7-Hydroxy Warfarin Glucuronate beta-glucuronidase | R-7-Hydroxy Warfarin Glucuronate + H2O -> R-7-Hydroxywarfarin + D-glucuronate + 2 H+ | cytosol | - | 868207.3.1778_56.peg | -
R_8OH_WARF_GLC_GLCAASE: R-8-Hydroxywarfarin Glucuronate beta-glucuronidase | R-8-Hydroxywarfarin Glucuronate + H2O -> R-8-Hydroxywarfarin + D-glucuronate + 2 H+ | cytosol | - | 868207.3.1778_56.peg | -
SCH_488128_GLCAASE: SCH 488128 beta-glucuronidase | H2O + SCH 488128 -> Ezetimibe + D-glucuronate | cytosol | - | 868207.3.1778_56.peg | -
SCH_57871_GLC_GLCAASE: SCH 57871 Glucuronide beta-glucuronidase | H2O + SCH 57871 Glucuronide -> D-glucuronate + SCH 57871 | cytosol | - | 868207.3.1778_56.peg | -
SELRdmqpp: Selenate reductase (2-demethylmenaquinone), periplasmatic | 2-Demethylmenaquinol 8 [cytosol] + selenate [periplasm] -> 2-Demethylmenaquinone 8 [cytosol] + H2O [periplasm] + selenite [periplasm] | several | - | - | -
SELRmqpp: Selenate reductase (Menaquinol), periplasmatic | Menaquinol 8 [cytosol] + selenate [periplasm] -> H2O [periplasm] + Menaquinone 8 [cytosol] + selenite [periplasm] | several | - | - | -
SFND_1689_GLC_GLCAASE: Nw 1689 Acyl Glucuronide beta-glucuronidase | H2O + Nw 1689 Acyl Glucuronide -> D-glucuronate + H+ + Nw 1689 (N-Dealkylated Safinamide) | cytosol | - | 868207.3.1778_56.peg | -
SFTZ_GLC_GLCAASE: Sulfathiazole Glucuronide beta-glucuronidase | H2O + Sulfathiazole Glucuronide -> D-glucuronate + Sulfathiazole | cytosol | - | 868207.3.1778_56.peg | -
SIMVGLUC_GLCAASE: simvastatin-acyl-glucuronide beta-glucuronidase | H2O + simvastatin-acyl-glucuronide -> D-glucuronate + H+ + simvastatin dihydroxy acid form | cytosol | - | 868207.3.1778_56.peg | -
SMAP_GLC_GLCAASE: 2-Sulfamoylacetylphenol Glucuronide beta-glucuronidase | H2O + 2-Sulfamoylacetylphenol Glucuronide -> D-glucuronate + H+ + 2-Sulfamoylacetylphenol | cytosol | - | 868207.3.1778_56.peg | -
SN38G_GLCAASE: SN38 glucuronide beta-glucuronidase | H2O + SN38 glucuronide -> D-glucuronate + H+ + SN-38 | cytosol | - | 868207.3.1778_56.peg | -
SPZ_GLC_GLCAASE: Sulfinpyrazone Glucuronide beta-glucuronidase | H2O + Sulfinpyrazone Glucuronide -> D-glucuronate + Sulfinpyrazone | cytosol | - | 868207.3.1778_56.peg | -
SPZ_SFN_GLC_GLCAASE: Sulfinpyrazone Sulfone Glucuronide beta-glucuronidase | H2O + Sulfinpyrazone Sulfone Glucuronide -> D-glucuronate + Sulfinpyrazone Sulfone | cytosol | - | 868207.3.1778_56.peg | -
STG_M3_GLCAASE: Sitagliptin M3 (Ether Glucuronide Conjugate Of A Hydroxylated Derivative) beta-glucuronidase | H2O + Sitagliptin M3 (Ether Glucuronide Conjugate Of A Hydroxylated Derivative) -> D-glucuronate + Sitagliptin | cytosol | - | 868207.3.1778_56.peg | -
STG_M4_GLCAASE: Sitagliptin M4 (N-Carbomyl Glucuronide Conjugate) beta-glucuronidase | H2O + H+ + Sitagliptin M4 (N-Carbomyl Glucuronide Conjugate) -> CO2 + D-glucuronate + Sitagliptin | cytosol | - | 868207.3.1778_56.peg | -
S_4OH_WARF_GLC_GLCAASE: S-4-Hydroxywarfarin Glucuronate beta-glucuronidase | S-4-Hydroxywarfarin Glucuronate + H2O -> S-4-Hydroxywarfarin + D-glucuronate + 2 H+ | cytosol | - | 868207.3.1778_56.peg | -
S_6OH_WARF_GLC_GLCAASE: S-6-Hydroxywarfarin Glucuronate beta-glucuronidase | S-6-Hydroxywarfarin Glucuronate + H2O -> S-6-Hydroxywarfarin + D-glucuronate + 2 H+ | cytosol | - | 868207.3.1778_56.peg | -
TAT_GLCAASE: N-(2-Methyl-3-Chlorophenyl)-Anthranilic Acid beta-glucuronidase | H2O + N-(2-Methyl-3-Chlorophenyl)-Anthranilic Acid -> D-glucuronate + H+ + Tolfenamic Acid | cytosol | - | 868207.3.1778_56.peg | -
TGZ_GLC_GLCAASE: Troglitazone Glucuronide beta-glucuronidase | H2O + Troglitazone Glucuronide -> D-glucuronate + Troglitazone | cytosol | - | 868207.3.1778_56.peg | -
THD2pp: NAD(P) transhydrogenase, periplasmatic | 2 H+ [periplasm] + NADH [cytosol] + NADP+ [cytosol] -> 2 H+ [cytosol] + NAD+ [cytosol] + NADPH [cytosol] | several | 1.6.1.1 | - | -
TLF_A_M1_GLCAASE: N-(2-Hydroxymethyl-3-Chlorophenyl)-Anthranilic Acid beta-glucuronidase | H2O + N-(2-Hydroxymethyl-3-Chlorophenyl)-Anthranilic Acid -> D-glucuronate + H+ + Tolfenamic Acid 2 | cytosol | - | 868207.3.1778_56.peg | -
TLF_A_M2_GLCAASE: N-(2-Hydroxymethyl-3-Chloro-4-Hydroxyphenyl)-Anthranilic Acid beta-glucuronidase | H2O + N-(2-Hydroxymethyl-3-Chloro-4-Hydroxyphenyl)-Anthranilic Acid -> D-glucuronate + H+ + Tolfenamic Acid 2A | cytosol | - | 868207.3.1778_56.peg | -
TLF_A_M3_GLCAASE: N-(2-Formyl-3-Chlorophenyl) Anthranilic Acid beta-glucuronidase | H2O + N-(2-Formyl-3-Chlorophenyl) Anthranilic Acid -> D-glucuronate + H+ + Tolfenamic Acid 3 | cytosol | - | 868207.3.1778_56.peg | -
TLF_A_M4A_GLCAASE: Tolfenamic Acid M4A beta-glucuronidase | H2O + Tolfenamic Acid M4A -> D-glucuronate + H+ + Tolfenamic Acid 1A | cytosol | - | 868207.3.1778_56.peg | -
TLF_A_M4_GLCAASE: N-(2-Methyl-3- Chloro-4-Hydroxyphenyl)-Anthranilic Acid beta-glucuronidase | H2O + N-(2-Methyl-3- Chloro-4-Hydroxyphenyl)-Anthranilic Acid -> D-glucuronate + H+ + Tolfenamic Acid 1A | cytosol | - | 868207.3.1778_56.peg | -
TLF_A_M5A_GLCAASE: Tolfenamic Acid M5A beta-glucuronidase | H2O + Tolfenamic Acid M5A -> D-glucuronate + Tolfenamic Acid 1B | cytosol | - | 868207.3.1778_56.peg | -
TLF_A_M5B_GLCAASE: Tolfenamic Acid M5B beta-glucuronidase | H2O + Tolfenamic Acid M5B -> D-glucuronate + N-(2-Methyl-3-Chloro-5-Hydroxyphenyl)-Anthranilic Acid | cytosol | - | 868207.3.1778_56.peg | -
TLF_A_M5_GLCAASE: N-(2-Methyl-3-Chloro-5-Hydroxyphenyl)-Anthranilic Acid beta-glucuronidase | H2O + N-(2-Methyl-3-Chloro-5-Hydroxyphenyl)-Anthranilic Acid -> D-glucuronate + H+ + Tolfenamic Acid 1B | cytosol | - | 868207.3.1778_56.peg | -
TLF_A_M6_GLCAASE: N-(2-Carboxy-3-Chlorophenyl)-Anthranilic Acid beta-glucuronidase | H2O + N-(2-Carboxy-3-Chlorophenyl)-Anthranilic Acid -> D-glucuronate + H+ + Tolfenamic Acid 4 | cytosol | - | 868207.3.1778_56.peg | -
TLF_A_M9_GLCAASE: N-(2-Methyl-3-Chloro-4-Metoxyphenyl)-Anthranilic Acid beta-glucuronidase | H2O + N-(2-Methyl-3-Chloro-4-Metoxyphenyl)-Anthranilic Acid -> D-glucuronate + H+ + Tolfenamic Acid 1X | cytosol | - | 868207.3.1778_56.peg | -
TLMS_GLC_GLCAASE: Telmisartan Glucuronide beta-glucuronidase | H2O + Telmisartan Glucuronide -> D-glucuronate + H+ + Telmisartan | cytosol | - | 868207.3.1778_56.peg | -
TOLCP_AC_GLC_GLCAASE: Tolcapone N-Acetyl Amino Glucuronide beta-glucuronidase | H2O + Tolcapone N-Acetyl Amino Glucuronide -> D-glucuronate + Tolcapone N-Acetyl Amino Metabolite | cytosol | - | 868207.3.1778_56.peg | -
TOLCP_AM_GLC_GLCAASE: Tolcapone Amine Glucuronide beta-glucuronidase | H2O + Tolcapone Amine Glucuronide -> D-glucuronate + Tolcapone Amine Derivative | cytosol | - | 868207.3.1778_56.peg | -
TOLCP_GLC_GLCAASE: Tolcapone 3-Beta-D-Glucuronide beta-glucuronidase | H2O + Tolcapone 3-Beta-D-Glucuronide -> D-glucuronate + Tolcapone | cytosol | - | 868207.3.1778_56.peg | -
TPNO_1GLC_4G_GLCAASE: Tempol 1-O-Glucuronide And 4-O-Glucoside beta-glucuronidase | H2O + Tempol 1-O-Glucuronide And 4-O-Glucoside -> D-glucuronate + H+ + Tempol 4-O-Glucoside | cytosol | - | 868207.3.1778_56.peg | -
TPNO_4GLC_GLCAASE: Tempol 4-O-Glucuronide beta-glucuronidase | H2O + Tempol 4-O-Glucuronide -> D-glucuronate + H+ + Tempol Hydroxylamine | cytosol | - | 868207.3.1778_56.peg | -
TSACMGLUC_GLCAASE: thiomethyl-sulphoxide-acetaminophen-glucuronide beta-glucuronidase | H2O + thiomethyl-sulphoxide-acetaminophen-glucuronide -> D-glucuronate + thiomethyl-sulphoxide-conjugate-acetaminophen | cytosol | - | 868207.3.1778_56.peg | -
ELTR_M3_GLCAASE: Eltrombopag M3 (Glucuronide Conjugate) beta-glucuronidase | 2 S-Adenosyl-L-homocysteine + Eltrombopag M3 (Glucuronide Conjugate) + 4 H+ + 2 NADH -> 2 S-Adenosyl-L-methionine + D-glucuronate + 2 NAD+ + Sb-611855 (Intermediate Of M3) | cytosol | - | 868207.3.1778_56.peg | -
GLC3MEACP_GLCAASE: glucuronide-conjugate of 3-methoxy-acetaminophen beta-glucuronidase | S-Adenosyl-L-methionine + glucuronide-conjugate of 3-methoxy-acetaminophen + H2O -> 3-methoxy-acetaminophen + S-Adenosyl-L-homocysteine + D-glucuronate + H+ | cytosol | - | 868207.3.1778_56.peg | -